AGORA2 Salmonella enterica subsp enterica serovar Paratyphi A str ATCC 9150: genome-scale metabolic model of Salmonella enterica subsp enterica serovar Paratyphi A str ATCC 9150 (version 2.01)
AGORA2 reconstructs the metabolism of human-associated microbes: drafts from KBase/ModelSEED refined with the DEMETER pipeline (Heinken et al. 2023, PMID 36658342).

The model has 2336 reactions, 2113 metabolites and 1393 genes. Metabolites by compartment: cytosol 1705, extracellular space 204, periplasm 204.

Subsystems (reactions, genes):
- Transport, periplasmatic: 429, 0
- Exchange/demand reaction: 222, 110
- Glycerophospholipid metabolism: 203, 63
- Fatty acid synthesis: 131, 10
- Nucleotide interconversion: 83, 63
- Arginine and proline metabolism: 44, 68
- Xenobiotics metabolism: 44, 39
- Glycolysis/gluconeogenesis: 38, 66
- Cell wall biosynthesis: 38, 39
- Pyruvate metabolism: 35, 63
- Vitamin B12 metabolism: 34, 30
- Reactions with no subsystem: 34, 21
- Pentose and glucuronate interconversions: 33, 53
- Valine, leucine, and isoleucine metabolism: 32, 32
- Pentose phosphate pathway: 32, 50
- Fructose and mannose metabolism: 31, 59
- Lipopolysaccharide biosynthesis: 30, 30
- Methionine and cysteine metabolism: 29, 38
- Folate metabolism: 28, 29
- Ubiquinone and other terpenoid-quinone biosynthesis: 24, 17
- Starch and sucrose metabolism: 24, 26
- Citric acid cycle: 23, 37
- Flavonoid, isoflavonoid, and polyphenol metabolism: 23, 20
- Pyrimidine synthesis: 23, 21
- Lysine metabolism: 22, 24
- Fatty acid oxidation: 21, 17
- Aminosugar metabolism: 20, 31
- Glycine, serine, alanine, and threonine metabolism: 20, 33
- Biotin metabolism: 19, 13
- NAD metabolism: 19, 30
- Histidine metabolism: 19, 25
- Terpenoid backbone biosynthesis: 19, 18
- Tyrosine metabolism: 18, 30
- Peptide metabolism: 18, 8
- Phenylalanine metabolism: 18, 28
- Miscellaneous: 17, 26
- Propanoate metabolism: 16, 35
- Pyrimidine catabolism: 16, 21
- Tryptophan metabolism: 16, 25
- Vitamin B6 metabolism: 15, 21
- Purine catabolism: 15, 18
- Vitamin B2 metabolism: 15, 16
- Glyoxylate and dicarboxylate metabolism: 14, 33
- Glutamate metabolism: 14, 21
- Thiamine metabolism: 14, 20
- Galactose metabolism: 14, 19
- CoA synthesis: 13, 12
- Glutathione metabolism: 13, 23
- Purine synthesis: 13, 13
- Drug metabolism: 12, 3
- Sulfur metabolism: 12, 20
- Inositol phosphate metabolism: 12, 13
- Alanine and aspartate metabolism: 11, 21
- Ascorbate and aldarate metabolism: 9, 15
- Aminobenzoate degradation: 9, 10
- Heme synthesis: 9, 11
- Beta-alanine metabolism: 8, 17
- Urea cycle: 8, 20
- Butanoate metabolism: 7, 7
- N-glycan degradation: 7, 8
- Sphingolipid metabolism: 7, 6
- Others: 7, 10
- Plant polysaccharide degradation: 6, 4
- Nucleotide sugar metabolism: 6, 15
- Unassigned: 6, 17
- Steroid metabolism: 5, 6
- Cholesterol metabolism: 5, 7
- O-glycan degradation: 5, 4
- Methane metabolism: 4, 4
- Nucleotide salvage pathway: 4, 6
- Phenylpropanoid biosynthesis: 4, 2
- Squalene and cholesterol synthesis: 4, 7
- Geraniol degradation: 4, 8
- Nitrogen metabolism: 4, 4
- Vitamin A metabolism: 4, 7
- Naphthalene degradation: 4, 2
- Zeatin biosynthesis: 3, 3
- Fluorobenzoate degradation: 3, 1
- Tetrahydrobiopterin metabolism: 3, 2
- Primary amine metabolism: 3, 3
- Bile acid metabolism: 3, 1
- Fatty acid biosynthesis: 3, 1
- Taurine and hypotaurine metabolism: 3, 7
- ROS detoxification: 3, 8
- Polycyclic aromatic hydrocarbon degradation: 2, 1
- Toluene degradation: 2, 2
- Atrazine degradation: 2, 2
- Benzoate degradation: 2, 2
- Oxidative phosphorylation: 2, 4
- Biosynthesis of siderophore group nonribosomal peptides: 2, 3
- Nicotine degradation: 2, 2
- tRNA Charging: 2, 3
- Xylene degradation: 2, 1
- Histone phosphorylation: 2, 6
- Limonene and pinene degradation: 2, 3
- CoA catabolism: 2, 3
- Isoquinoline alkaloid biosynthesis: 2, 2
- Selenoamino acid metabolism: 2, 3
- Carbon fixation pathways in prokaryotes: 1, 3
- Glycine, serine and threonine metabolism: 1, 1
- Phosphonate and phosphinate metabolism: 1, 1
- Heparan sulfate degradation: 1, 1
- Transport, extracellular: 1, 0
- C5-branched dibasic acid metabolism: 1, 2
- Inorganic ion metabolism: 1, 1
- Arachidonic acid metabolism: 1, 2
- D-Arginine and D-ornithine metabolism: 1, 1
- Oxalate metabolism: 1, 2
- Cyanoamino acid metabolism: 1, 3
- Aminophosphonate metabolism: 1, 2
- Lipoate metabolism: 1, 2
- Phosphatidylinositol phosphate metabolism: 1, 1
- Carbon fixation in photosynthetic organisms: 1, 1
- Bile acid synthesis: 1, 4